P1_A10 (Mvgnu/glyclact): Tyrosine, Tryptophan, and Phenylalanine Metabolism
Organism: an organism or community that the file does not name
23 reactions and 34 genes.
The model file names no subsystems; reactions are grouped by the subsystem or pathway that their identifiers have in BiGG, VMH, KEGG or MetaCyc, so a group may be only a fragment of its pathway.

1. Amidase, EC 3.5.1.11, 3.5.1.4
   H2O + 2 Phenylacetamide => Ammonium + Phenylacetic acid  (cytosol)
   Genes: BGGIACJH_00095 or BGGIACJH_03430

2. 3-deoxy-D-arabino-heptulosonate 7-phosphate synthetase, EC 2.5.1.54
   D-Erythrose 4-phosphate + H2O + Phosphoenolpyruvate => 2-Dehydro-3-deoxy-D-arabino-heptonate 7-phosphate + Phosphate  (cytosol)
   Genes: BGGIACJH_03818 or BGGIACJH_04013 or BGGIACJH_05012

3. 3-dehydroquinate synthase, EC 4.2.3.4
   2-Dehydro-3-deoxy-D-arabino-heptonate 7-phosphate => 3-Dehydroquinate + Phosphate  (cytosol)
   Genes: BGGIACJH_01905

4. 3-dehydroquinate dehydratase, irreversible, EC 4.2.1.10
   3-Dehydroquinate => 3-Dehydroshikimate + H2O  (cytosol)
   Genes: BGGIACJH_02579 or BGGIACJH_03019 or BGGIACJH_03599 or BGGIACJH_05022

5. Shikimate dehydrogenase, EC 1.1.1.25, 1.1.1.282
   3-Dehydroshikimate + H+ + NADPH <=> NADP+ + Shikimate  (cytosol)
   Genes: BGGIACJH_03144 or BGGIACJH_04038 or BGGIACJH_04446 or BGGIACJH_05256

6. Shikimate kinase, EC 2.7.1.71
   ATP + Shikimate => ADP + H+ + Shikimate 5-phosphate  (cytosol)
   Genes: BGGIACJH_01906 or BGGIACJH_03198

7. 3-phosphoshikimate 1-carboxyvinyltransferase, EC 2.5.1.19
   Phosphoenolpyruvate + Shikimate 5-phosphate <=> 5-O-(1-Carboxyvinyl)-3-phosphoshikimate + Phosphate  (cytosol)
   Genes: BGGIACJH_00846

8. Chorismate synthase, EC 4.2.3.5
   5-O-(1-Carboxyvinyl)-3-phosphoshikimate => Chorismate + Phosphate  (cytosol)
   Genes: BGGIACJH_00882

9. Anthranilate synthase, EC 4.1.3.27
   Chorismate + L-Glutamine => Anthranilate + L-Glutamate + H+ + Pyruvate  (cytosol)
   Genes: BGGIACJH_03763 or (BGGIACJH_00429 and BGGIACJH_00430)

10. Anthranilate phosphoribosyltransferase, EC 2.4.2.18
   Anthranilate + 5-Phospho-alpha-D-ribose 1-diphosphate => Diphosphate + N-(5-Phospho-D-ribosyl)anthranilate  (cytosol)
   Genes: BGGIACJH_00430 or BGGIACJH_03763

11. Phosphoribosylanthranilate isomerase (irreversible), EC 5.3.1.24
   N-(5-Phospho-D-ribosyl)anthranilate => 1-(2-Carboxyphenylamino)-1-deoxy-D-ribulose 5-phosphate  (cytosol)
   Genes: BGGIACJH_00431

12. Indole-3-glycerol-phosphate synthase, EC 4.1.1.48
   1-(2-Carboxyphenylamino)-1-deoxy-D-ribulose 5-phosphate + H+ => C'-(3-Indolyl)-glycerol 3-phosphate + CO2 + H2O  (cytosol)
   Genes: BGGIACJH_00431

13. Tryptophan synthase (indoleglycerol phosphate), EC 4.2.1.20
   C'-(3-Indolyl)-glycerol 3-phosphate + L-Serine => Glyceraldehyde 3-phosphate + H2O + L-Tryptophan  (cytosol)
   Genes: BGGIACJH_00432 or (BGGIACJH_00432 and BGGIACJH_00433)

14. Tryptophan synthase (indoleglycerol phosphate), EC 4.1.2.8, 4.2.1.20
   C'-(3-Indolyl)-glycerol 3-phosphate => Glyceraldehyde 3-phosphate + Indole  (cytosol)
   Genes: BGGIACJH_00432 or (BGGIACJH_00432 and BGGIACJH_00433)

15. Tryptophan synthase (indole), EC 4.2.1.122, 4.2.1.20
   Indole + L-Serine => H2O + L-Tryptophan  (cytosol)
   Genes: BGGIACJH_00432 or (BGGIACJH_00432 and BGGIACJH_00433)

16. Phenylalanine transaminase, EC 2.6.1.1, 2.6.1.5, 2.6.1.57, 2.6.1.9
   2-Oxoglutarate + L-Phenylalanine <=> L-Glutamate + Phenylpyruvate  (cytosol)
   Genes: BGGIACJH_00827 or BGGIACJH_02283 or BGGIACJH_04409 or BGGIACJH_04824

17. Tyrosine transaminase, EC 2.6.1.1, 2.6.1.5, 2.6.1.57, 2.6.1.9
   2-Oxoglutarate + L-Tyrosine <=> 3-(4-Hydroxyphenyl)pyruvate + L-Glutamate  (cytosol)
   Genes: BGGIACJH_00827 or BGGIACJH_02283 or BGGIACJH_04409 or BGGIACJH_04824

18. Chorismate mutase, EC 5.4.99.5
   Chorismate => Prephenate  (cytosol)
   Genes: BGGIACJH_01749 or BGGIACJH_05013 or BGGIACJH_05015

19. Prephenate dehydrogenase, EC 1.3.1.12
   NAD+ + Prephenate => 3-(4-Hydroxyphenyl)pyruvate + CO2 + NADH  (cytosol)
   Genes: BGGIACJH_05013

20. Prephenate dehydratase, EC 4.2.1.51, 4.2.1.91
   H+ + Prephenate => CO2 + H2O + Phenylpyruvate  (cytosol)
   Genes: BGGIACJH_01749 or BGGIACJH_05015

21. Indole 3 pyruvate decarboxylase, EC 4.1.1.43, 4.1.1.74
   H+ + Indolepyruvate <=> CO2 + Indole 3 acetaldehyde  (cytosol)
   Genes: BGGIACJH_05199

22. Aldehyde dehydrogenase  indole 3 acetaldehyde  NADP, EC 1.2.1.5
   H2O + Indole 3 acetaldehyde + NADP+ => 2 H+ + Indole 3 acetate + NADPH  (cytosol)
   Genes: BGGIACJH_05066

23. Phospho-L-tyrosine phosphatase (periplasmic)
   H2O + Phosphotyrosine => Phosphate + L-Tyrosine  (periplasm)
   Genes: BGGIACJH_04408